AGORA2 Klebsiella pneumoniae VAKPC276: Taurine and hypotaurine metabolism
Organism: Klebsiella pneumoniae VAKPC276
3 reactions and 7 genes.
Reactions are grouped by the subsystem they have in other AGORA2 strains.

1. 3-Sulfoalanine Carboxy-Lyase (LCYSTCBOXL), EC 4.1.1.15, 4.1.1.29
   L-cysteate(1-) + H+ => CO2 + Taurine  (cytoplasm)
   Genes: WP_002916576.1
   Rhea 25224; KEGG R01682; MetaNetX MNXR101032

2. L-arginine:taurine amidinotransferase (TAUAT)
   L-arginine + Taurine <=> Ornithine + Taurocyamine  (cytoplasm)
   Genes: HK39_RS22600 or WP_002887897.1 or HK39_RS01460 or HK39_RS20315 or WP_002913732.1

3. Hypotaurine:NAD+ Oxidoreductase (r0381)
   H2O + Hypotaurine + NAD+ <=> H+ + NADH + Taurine  (cytoplasm)
   Genes: WP_002921271.1
   MetaNetX MNXR105333

Genes: WP_002916576.1, HK39_RS22600, WP_002887897.1, HK39_RS01460, HK39_RS20315, WP_002913732.1, WP_002921271.1